Organism: Rattus norvegicus
Category: Metabolic

Summary:
A triglyceride (TG, triacylglycerol, TAG, or triacylglyceride) is an ester derived from glycerol and three fatty acids. Triglycerides are the main constituents of body fat in humans and other animals, as well as vegetable fat. They are also present in the blood to enable the bidirectional transference of adipose fat and blood glucose from the liver, and are a major component of human skin oils (Wikipedia). De novo biosynthesis of triglycerides is also known as the phosphatidic acid pathway, and it is mainly associated with the liver and adipose tissue. All membrane-localized enzymes are coloured dark green in the image. First, dihydroxyacetone phosphate (or glycerone phosphate) from glycolysis is used by the cytosolic enzyme glycerol-3-phosphate dehydrogenase [NAD(+)] to synthesize sn-glycerol 3-phosphate. Second, the mitochondrial outer membrane enzyme glycerol-3-phosphate acyltransferase esterifies an acyl-group to the sn-1 position of sn-glycerol 3-phosphate to form 1-acyl-sn-glycerol 3-phosphate (lysophosphatidic acid or LPA). The next three steps are localized to the endoplasmic reticulum membrane. The enzyme 1-acyl-sn-glycerol-3-phosphate acyltransferase converts LPA into phosphatidic acid (1,2-diacyl-sn-glycerol 3-phosphate) by esterifying an acyl-group to the sn-2 position of the glycerol backbone. Next, magnesium-dependent phosphatidate phosphatase catalyzes the conversion of phosphatidic acid into diacylglycerol. Last, the enzyme diacylglycerol O-acyltransferase synthesizes triacylglycerol from diacylglycerol and a fatty acyl-CoA.

Proteins:
Glycerol-3-phosphate dehydrogenase [NAD(+)] (Gpd1l, D3ZAP9); Glycerol-3-phosphate acyltransferase 2, mitochondrial (Gpat2, D3ZI76); 1-acylglycerol-3-phosphate O-acyltransferase 1; Lipin 2; Diacylglycerol O-acyltransferase 1 (Dgat1, Q9ERM3)

Metabolites:
Anteisoheneicosanoyl-CoA; Coenzyme A; DG(a-21:0/13:0/0:0); Dihydroxyacetone phosphate; Glycerol 3-phosphate; Hydrogen Ion; LPA(a-21:0/0:0); NAD; NADH; PA(a-21:0/13:0); Phosphate; TG(a-21:0/13:0/13:0); Tridecanoyl-CoA; Water

Steps:
1. NADH + Dihydroxyacetone phosphate + Hydrogen Ion => NAD + Glycerol 3-phosphate; enzyme: Glycerol-3-phosphate dehydrogenase [NAD(+)], cytoplasmic (Gpd1l)
2. Anteisoheneicosanoyl-CoA + Glycerol 3-phosphate => Coenzyme A + LPA(a-21:0/0:0); enzyme: Glycerol-3-phosphate acyltransferase 2, mitochondrial (Gpat2)
3. Transport: LPA(a-21:0/0:0) [Mitochondrial Outer Membrane] => LPA(a-21:0/0:0) [Endoplasmic Reticulum Membrane]
4. Tridecanoyl-CoA + LPA(a-21:0/0:0) => Coenzyme A + PA(a-21:0/13:0); enzyme: 1-acylglycerol-3-phosphate O-acyltransferase 1
5. PA(a-21:0/13:0) + Water => DG(a-21:0/13:0/0:0) + Phosphate; enzyme: Lipin 2
6. DG(a-21:0/13:0/0:0) + Tridecanoyl-CoA => Coenzyme A + TG(a-21:0/13:0/13:0); enzyme: Diacylglycerol O-acyltransferase (Dgat1)

Linked pathways:
Glycolysis via Dihydroxyacetone phosphate

Pathway: De Novo Triacylglycerol Biosynthesis TG(a-21:0/13:0/13:0) (SMP0106683, PW107724)